AGORA 1.03 Bifidobacterium longum NCC2705: Peptide metabolism
Organism: Bifidobacterium longum NCC2705
18 reactions and 3 genes.

1. Hydrolysis of L-alanyl-L-aspartate (ALAASP1c)
   L-alanyl-L-aspartate + H2O <=> L-alanine + L-aspartate(1-)  (cytosol)
   Genes: 206672.9.peg.1788 or 206672.9.peg.853 or 206672.9.peg.853 or 206672.9.peg.904

2. Hydrolysis of L-alanyl-L-glutamine (ALAGLN1c)
   L-alanyl-L-glutamine + H2O <=> L-alanine + L-glutamine  (cytosol)
   Genes: 206672.9.peg.1788 or 206672.9.peg.853 or 206672.9.peg.853 or 206672.9.peg.904

3. Hydrolysis of L-alanyl-L-glutamate (ALAGLU1c)
   L-alanyl-L-glutamate + H2O <=> L-alanine + L-glutamate(1-)  (cytosol)
   Genes: 206672.9.peg.1788 or 206672.9.peg.853 or 206672.9.peg.853 or 206672.9.peg.904

4. Hydrolysis of L-alanylglycine (ALAGLY1c)
   L-alanylglycine + H2O <=> L-alanine + Glycine  (cytosol)
   Genes: 206672.9.peg.1788 or 206672.9.peg.853 or 206672.9.peg.853 or 206672.9.peg.904

5. Hydrolysis of L-alanyl-L-histidine (ALAHIS1c)
   L-alanyl-L-histidine + H2O <=> L-alanine + L-histidine  (cytosol)
   Genes: 206672.9.peg.1788 or 206672.9.peg.853 or 206672.9.peg.853 or 206672.9.peg.904

6. Hydrolysis of L-alanyl-L-leucine (ALALEU1c)
   L-alanyl-L-leucine + H2O <=> L-alanine + L-leucine  (cytosol)
   Genes: 206672.9.peg.1788 or 206672.9.peg.853 or 206672.9.peg.853 or 206672.9.peg.904

7. Hydrolysis of L-alanyl-L-threonine (ALATHR1c)
   L-alanyl-L-threonine + H2O <=> L-alanine + L-threonine  (cytosol)
   Genes: 206672.9.peg.1788 or 206672.9.peg.853 or 206672.9.peg.853 or 206672.9.peg.904

8. Hydrolysis of L-methionyl-L-alanine (METALA1c)
   H2O + L-methionyl-L-alanine <=> L-alanine + L-methionine  (cytosol)
   Genes: 206672.9.peg.1788 or 206672.9.peg.853 or 206672.9.peg.853 or 206672.9.peg.904

9. Hydrolysis of Glycyl-L-methionine (GLYMET1c)
   Glycyl-L-methionine + H2O <=> Glycine + L-methionine  (cytosol)
   Genes: 206672.9.peg.1788 or 206672.9.peg.853 or 206672.9.peg.853 or 206672.9.peg.904

10. Hydrolysis of Glycyl-L-asparagine (GLYASN1c)
   Glycyl-L-asparagine + H2O <=> L-asparagine + Glycine  (cytosol)
   Genes: 206672.9.peg.1788 or 206672.9.peg.853 or 206672.9.peg.853 or 206672.9.peg.904

11. Hydrolysis of Glycyl-L-aspartate (GLYASP1c)
   Glycyl-L-aspartate + H2O <=> L-aspartate(1-) + Glycine  (cytosol)
   Genes: 206672.9.peg.1788 or 206672.9.peg.853 or 206672.9.peg.853 or 206672.9.peg.904

12. Hydrolysis of Glycyl-L-glutamine (GLYGLN1c)
   Glycyl-L-glutamine + H2O <=> L-glutamine + Glycine  (cytosol)
   Genes: 206672.9.peg.1788 or 206672.9.peg.853 or 206672.9.peg.853 or 206672.9.peg.904

13. Hydrolysis of Glycyl-L-glutamate (GLYGLU1c)
   Glycyl-L-glutamate + H2O <=> L-glutamate(1-) + Glycine  (cytosol)
   Genes: 206672.9.peg.1788 or 206672.9.peg.853 or 206672.9.peg.853 or 206672.9.peg.904

14. Hydrolysis of Glycylleucine (GLYLEUHYDROc), EC 3.4.11.2
   Glycylleucine + H2O <=> Glycine + L-leucine  (cytosol)
   Genes: 206672.9.peg.1788 or 206672.9.peg.853 or 206672.9.peg.853 or 206672.9.peg.904

15. Hydrolysis of Glycylphenylalanine (GLYPHEHYc), EC 3.4.11.2, 3.4.13
   Glycylphenylalanine + H2O <=> Glycine + L-phenylalanine  (cytosol)
   Genes: 206672.9.peg.1788 or 206672.9.peg.853 or 206672.9.peg.853 or 206672.9.peg.904

16. Hydrolysis of Prolylglycine (GLYPROPRO1c), EC 3.4.13.18
   Glycylproline + H2O <=> Glycine + L-proline  (cytosol)
   Genes: 206672.9.peg.1788 or 206672.9.peg.853 or 206672.9.peg.853 or 206672.9.peg.904

17. Hydrolysis of Glycyl-L-tyrosine (GLYTYR1c)
   Glycyl-L-tyrosine + H2O <=> Glycine + L-tyrosine  (cytosol)
   Genes: 206672.9.peg.1788 or 206672.9.peg.853 or 206672.9.peg.853 or 206672.9.peg.904

18. Gly-Cys aminopeptidase (AMPTASEGC)
   Gly-Cys + H2O => L-cysteine + Glycine  (cytosol)
   Genes: 206672.9.peg.1788 or 206672.9.peg.853 or 206672.9.peg.853 or 206672.9.peg.904

Genes: 206672.9.peg.1788, 206672.9.peg.853, 206672.9.peg.904